One subsystem of iRJ1321_auto (pwendering/respiration_modelling), a genome-scale metabolic model of an organism or community that the file does not name: 26 reactions and 23 genes.

1. 9-cis-epoxycarotenoid dioxygenase, EC 1.13.11.51
   Oxygen + 9-cis-Neoxanthin => Xanthoxin + (3S,5R,6R)-3,5-Dihydroxy-6,7-didehydro-5,6-dihydro-12-apo-beta-caroten-12-al  (chloroplast)
   Genes: (Naga_101940g1) or (Naga_100022g32)

2. 9-cis-epoxycarotenoid dioxygenase, EC 1.13.11.51
   Oxygen + 9-cis-epoxycarotenoid => Xanthoxin + 12-apo-carotenal  (chloroplast)
   Genes: (Naga_101940g1) or (Naga_100022g32)

3. geranylgeranyl-diphosphate:geranylgeranyl-diphosphate geranylgeranyltransferase, EC 2.5.1.32, 2.5.1.99
   2 Geranylgeranyl diphosphate => Diphosphate + Prephytoene diphosphate  (cytoplasm)
   Genes: Naga_100052g15

4. geranylgeranyl-diphosphate:geranylgeranyl-diphosphate geranylgeranyltransferase, EC 2.5.1.32, 2.5.1.99
   2 Geranylgeranyl diphosphate => Diphosphate + Prephytoene diphosphate  (chloroplast)
   Genes: Naga_100052g15

5. phytoene synthase
   Prephytoene diphosphate => Diphosphate + 15-cis-Phytoene  (chloroplast)
   Genes: Naga_100052g15

6. phytoene desaturase
   oxidized plastoquinone + 15-cis-Phytoene => reduced plastoquinone + all-trans-Phytofluene  (chloroplast)
   Genes: Naga_100161g10

7. phytoene desaturase (2)
   oxidized plastoquinone + all-trans-Phytofluene <=> reduced plastoquinone + zeta-Carotene  (chloroplast)
   Genes: Naga_100161g10 or Naga_100200g6

8. Neurosporene oxidoreductase
   Oxygen + reduced plastoquinone + Neurosporene <=> 2 H2O + oxidized plastoquinone + Lycopene  (chloroplast)
   Genes: Naga_100427g4

9. lycopene cyclase (delta-carotene producing)
   Lycopene <=> delta-Carotene  (chloroplast)
   Genes: Naga_100005g43

10. lycopene cyclase (alpha-carotene producing)
   delta-Carotene <=> alpha-Carotene  (chloroplast)
   Genes: Naga_100005g43

11. alpha-carotene hydroxylase (alpha-cryptoxanthin forming), EC 1.14.13.-
   H+ + Reduced nicotinamide adenine dinucleotide phosphate + Oxygen + alpha-Carotene => H2O + NADP+ + alpha-Cryptoxanthin  (chloroplast)
   Genes: Naga_100003g163 or Naga_100005g26 or Naga_100006g75 or Naga_100013g92 or Naga_100031g36 or Naga_100043g23 or Naga_100403g3 or Naga_100605g1 or Naga_100900g1 or Naga_101049g3 or Naga_102369g1

12. beta-ring hydroxylase, EC 1.14.99.-
   H+ + Reduced nicotinamide adenine dinucleotide phosphate + Oxygen + alpha-Carotene => H2O + NADP+ + 3-Hydroxy-alpha-carotene  (chloroplast)
   Genes: Naga_100067g26

13. lycopene beta-cyclase, EC 5.5.1.19
   Lycopene => gamma-Carotene  (chloroplast)
   Genes: Naga_100005g43

14. lycopene beta-cyclase, EC 5.5.1.19
   gamma-Carotene => beta-Carotene  (chloroplast)
   Genes: Naga_100005g43

15. Beta-carotene, NADH:oxygen 3-oxidoreductase (zeaxanthin forming), EC 1.14.-.-
   2 H+ + 2 Reduced nicotinamide adenine dinucleotide + 2 Oxygen + Lycopene => 2 H2O + 2 NAD+ + Zeaxanthin  (chloroplast)

16. oxygen oxidoreductase, EC 1.14.13.90
   H+ + Reduced nicotinamide adenine dinucleotide phosphate + Oxygen + Zeaxanthin => H2O + NADP+ + Antheraxanthin  (chloroplast)
   Genes: Naga_100194g2

17. antheraxanthin:ascorbate oxidoreductase
   H+ + Ascorbate + Antheraxanthin => H2O + Dehydroascorbate + Zeaxanthin  (chloroplast)
   Genes: (Naga_100001g81) or (Naga_100041g46) or (Naga_100016g50)

18. oxygen oxidoreductase, EC 1.14.13.90
   H+ + Reduced nicotinamide adenine dinucleotide phosphate + Oxygen + Antheraxanthin => H2O + NADP+ + Violaxanthin  (chloroplast)
   Genes: Naga_100194g2

19. 9-cis-violaxanthin synthesis
   Violaxanthin <=> 9-cis-Violaxanthin  (chloroplast)

20. 9-cis-epoxycarotenoid dioxygenase, EC 1.13.11.51
   Oxygen + 9-cis-Violaxanthin => Xanthoxin + (3S,5R,6S)-5,6-Epoxy-3-hydroxy-5,6-dihydro-12-apo-beta-caroten-12-al  (chloroplast)
   Genes: (Naga_101940g1) or (Naga_100022g32)

21. violaxanthin de-epoxidase, EC 1.23.5.1
   2 H+ + 2 Ascorbate + Violaxanthin => 2 H2O + 2 Dehydroascorbate + Zeaxanthin  (chloroplast)
   Genes: (Naga_100016g50) or (Naga_100041g46) or (Naga_100001g81)

22. violaxanthin:ascorbate oxidoreductase
   H+ + Ascorbate + Violaxanthin => H2O + Dehydroascorbate + Antheraxanthin  (chloroplast)
   Genes: (Naga_100001g81) or (Naga_100041g46) or (Naga_100016g50)

23. 9,9'-dicis-zeta-carotene desaturase, EC 1.3.5.6
   2 reduced plastoquinone + 7,9,7,9-tetracis-Lycopene <=> 2 oxidized plastoquinone + 9,9-dicis-zeta-Carotene  (chloroplast)
   Genes: Naga_100200g6

24. zeta-carotene desaturase
   Oxygen + reduced plastoquinone + zeta-Carotene <=> 2 H2O + oxidized plastoquinone + Neurosporene  (chloroplast)

25. 15-cis-phytoene synthase, EC 2.5.1.32
   2 geranylgeranyl diphosphate => 2 Diphosphate + 15-cis-Phytoene  (cytoplasm)
   Genes: Naga_100052g15

26. 15-cis-phytoene synthase, EC 2.5.1.32
   2 geranylgeranyl diphosphate => 2 Diphosphate + 15-cis-Phytoene  (chloroplast)
   Genes: Naga_100052g15

Genes: Naga_100005g43, Naga_100427g4, Naga_100161g10, Naga_100200g6, Naga_100016g50, Naga_100041g46, Naga_100001g81, Naga_100003g163, Naga_100005g26, Naga_100006g75, Naga_100013g92, Naga_100031g36, Naga_100043g23, Naga_100403g3, Naga_100605g1, Naga_100900g1, Naga_101049g3, Naga_102369g1, Naga_101940g1, Naga_100022g32, Naga_100052g15, Naga_100067g26, Naga_100194g2

Subsystem: Metabolism of terpenoids and polyketides: Carotenoid biosynthesis